One subsystem of 765963.4 (emmamglass/Bacterial_Pathogens_GENRE_Database), a genome-scale metabolic model of Helicobacter pylori PeCan4: 9 reactions and 5 genes.
The model file names no subsystems; reactions are grouped by the subsystem or pathway that their identifiers have in BiGG, VMH, KEGG or MetaCyc, so a group may be only a fragment of its pathway.
Gene identifiers with a prefix, such as hpc:HPPC_00125, appear to be sequence matches in KEGG and can belong to other species.

reaction | equation | compartment | EC | gene rule | PMID
Isocitrate Dehydrogenase (Nadp+) | NADP + Isocitrate -> NADPH + CO2 + 2-Oxoglutarate | cytosol | 1.1.1.42 | hpc:HPPC_00125 | -
(5-Glutamyl)-peptide:amino-acid 5-glutamyltransferase | R-S-Glutathione + H2O <-> R-S-Cysteinylglycine + L-Glutamate | cytosol | 2.3.2.2 | hpc:HPPC_05435 | -
Glutathione Gamma-Glutamylaminopeptidase | H2O + GSH <-> L-Glutamate + Cys-Gly | cytosol | 2.3.2.2, 3.4.19.13 | hpc:HPPC_05435 | -
L-cysteinylglycine dipeptidase | Cys-Gly + H2O <-> Glycine + L-Cysteine | cytosol | 3.4.11.1, 3.4.11.2, 3.4.11.23 | hpc:HPPC_02825 | -
Cytosol Aminopeptidase | R-S-Cysteinylglycine + H2O <-> R-S-Alanine + Glycine | cytosol | 3.4.11.1, 3.4.11.2, 3.4.11.23 | hpc:HPPC_02825 | -
Glutathione:L-Amino-Acid 5-Glutamyltransferase | L-Amino acid + GSH <-> (5-L-Glutamyl)-L-amino acid + Cys-Gly | cytosol | 2.3.2.2 | hpc:HPPC_05435 | -
S-adenosylmethioninamine:cadaverine 3-aminopropyltransferase | Cadaverine + S-Adenosylmethioninamine <-> Aminopropylcadaverine + H+ + 5-Methylthioadenosine | cytosol | 2.5.1.16 | hpc:HPPC_04215 | -
gamma-L-Glutamyl-L-cysteinyl-glycine:spermidine ligase (ADP-forming) | GSH + ATP + Spermidine -> Glutathionylspermidine + ADP + Phosphate + H+ | cytosol | 6.3.1.8, 6.3.1.9 | gni:GNIT_0241 | -
gamma-L-Glutamyl-L-cysteinyl-glycine:spermidine amidase | H2O + Glutathionylspermidine <-> GSH + Spermidine | cytosol | 3.5.1.-, 3.5.1.78 | gni:GNIT_0241 | -

Subsystem: Glutathione metabolism